protein (wtscott31/megasphaera-mjr8396c-gem): (5Z)-dodecenoate biosynthesis II
Organism: an organism or community that the file does not name
26 reactions and 5 genes.

1. Butyryl-[acyl-carrier protein]:malonyl-CoA C-acyltransferase(decarboxylating, oxoacyl- and enoyl-reducing), EC 2.3.1.85, 2.3.1.86
   H+ + NADH + But-2-enoyl-[acyl-carrier protein] => NAD + Butyryl-ACP  (cytosol)
   Genes: WP_003809451.1 or WP_033499457.1 or WP_038444020.1 or WP_038444429.1 or WP_038445168.1
   KEGG R04429; MetaNetX MNXR108883

2. butyryl-[acyl-carrier protein]:malonyl-[acyl-carrier-protein] C-acyltransferase (decarboxylating), EC 2.3.1.85, 2.3.1.86
   H+ + Butyryl-ACP + Malonyl-acyl-carrierprotein- => CO2 + 3-Oxohexanoyl-[acp] + ACP  (cytosol)
   Genes: WP_003809451.1 or WP_033499457.1 or WP_038444429.1 or WP_038445168.1
   KEGG R04952; MetaNetX MNXR109245

3. (3R)-3-Hydroxyhexanoyl-[acyl-carrier-protein]:NADP+ oxidoreductase, EC 2.3.1.85, 2.3.1.86
   NADP + D-3-Hydroxyhexanoyl-[acp] <=> H+ + NADPH + 3-Oxohexanoyl-[acp]  (cytosol)
   Genes: WP_003809451.1 or WP_033499457.1 or WP_038444020.1 or WP_038444429.1 or WP_038445168.1
   KEGG R04953; MetaNetX MNXR94952

4. Dodecanoyl-[acyl-carrier protein]:malonyl-CoA C-acyltransferase(decarboxylating, oxoacyl- and enoyl-reducing), EC 2.3.1.85, 2.3.1.86
   H+ + NADH + (2E)-Dodecenoyl-[acp] => NAD + Dodecanoyl-ACP  (cytosol)
   Genes: WP_003809451.1 or WP_033499457.1 or WP_038444020.1 or WP_038444429.1 or WP_038445168.1
   KEGG R04724; MetaNetX MNXR109080

5. dodecanoyl-[acyl-carrier-protein]:malonyl-[acyl-carrier-protein] C-acyltransferase (decarboxylating), EC 2.3.1.85, 2.3.1.86
   H+ + Dodecanoyl-ACP + Malonyl-acyl-carrierprotein- => CO2 + 3-oxotetradecanoyl-acp + ACP  (cytosol)
   Genes: WP_003809451.1 or WP_033499457.1 or WP_038444429.1 or WP_038445168.1
   KEGG R04726; MetaNetX MNXR109082

6. (3R)-3-Hydroxytetradecanoyl-[acyl-carrier-protein]:NADP+ oxidoreductase, EC 2.3.1.85, 2.3.1.86
   NADP + HMA <=> H+ + NADPH + 3-oxotetradecanoyl-acp  (cytosol)
   Genes: WP_003809451.1 or WP_033499457.1 or WP_038444020.1 or WP_038444429.1 or WP_038445168.1
   KEGG R04566; MetaNetX MNXR94944

7. (3R)-3-Hydroxybutanoyl-[acyl-carrier-protein] hydro-lyase, EC 2.3.1.85, 2.3.1.86
   D-3-Hydroxyhexanoyl-[acp] <=> H2O + (2E)-Hexenoyl-[acp]  (cytosol)
   Genes: WP_003809451.1 or WP_033499457.1 or WP_038444020.1 or WP_038444429.1 or WP_038445168.1
   KEGG R04954; MetaNetX MNXR94887

8. Hexanoyl-[acyl-carrier protein]:malonyl-CoA C-acyltransferase(decarboxylating, oxoacyl- and enoyl-reducing), EC 2.3.1.85, 2.3.1.86
   H+ + NADH + (2E)-Hexenoyl-[acp] => NAD + Hexanoyl-ACP  (cytosol)
   Genes: WP_003809451.1 or WP_033499457.1 or WP_038444020.1 or WP_038444429.1 or WP_038445168.1
   KEGG R04955; MetaNetX MNXR109246

9. hexanoyl-[acyl-carrier protein]:malonyl-[acyl-carrier-protein] C-acyltransferase (decarboxylating), EC 2.3.1.85, 2.3.1.86
   H+ + Hexanoyl-ACP + Malonyl-acyl-carrierprotein- => CO2 + 3-oxooctanoyl-acp + ACP  (cytosol)
   Genes: WP_003809451.1 or WP_033499457.1 or WP_038444429.1 or WP_038445168.1
   KEGG R04957; MetaNetX MNXR109248

10. (3R)-3-Hydroxyoctanoyl-[acyl-carrier-protein]:NADP+ oxidoreductase, EC 2.3.1.85, 2.3.1.86
   NADP + (R)-3-Hydroxyoctanoyl-[acyl-carrier protein] <=> H+ + NADPH + 3-oxooctanoyl-acp  (cytosol)
   Genes: WP_003809451.1 or WP_033499457.1 or WP_038444020.1 or WP_038444429.1 or WP_038445168.1
   KEGG R04536; MetaNetX MNXR94953

11. (3R)-3-Hydroxypalmitoyl-[acyl-carrier-protein] hydro-lyase, EC 2.3.1.85, 2.3.1.86
   R-3-hydroxypalmitoyl-acyl-carrierprotein- <=> H2O + (2E)-Hexadecenoyl-[acp]  (cytosol)
   Genes: WP_003809451.1 or WP_033499457.1 or WP_038444020.1 or WP_038444429.1 or WP_038445168.1
   KEGG R04544; MetaNetX MNXR94881

12. Hexadecanoyl-[acyl-carrier protein]:malonyl-CoA C-acyltransferase(decarboxylating, oxoacyl- and enoyl-reducing), EC 2.3.1.85, 2.3.1.86
   H+ + NADH + (2E)-Hexadecenoyl-[acp] => NAD + hexadecanoyl-acp  (cytosol)
   Genes: WP_003809451.1 or WP_033499457.1 or WP_038444020.1 or WP_038444429.1 or WP_038445168.1
   KEGG R04969; MetaNetX MNXR109258

13. (3R)-3-Hydroxybutanoyl-[acyl-carrier-protein] hydro-lyase, EC 2.3.1.85, 2.3.1.86
   (R)-3-Hydroxyoctanoyl-[acyl-carrier protein] => H2O + (2E)-Octenoyl-[acp]  (cytosol)
   Genes: WP_003809451.1 or WP_033499457.1 or WP_038444020.1 or WP_038444429.1 or WP_038445168.1
   KEGG R04537; MetaNetX MNXR94888

14. Octanoyl-[acyl-carrier protein]:malonyl-CoA C-acyltransferase(decarboxylating, oxoacyl- and enoyl-reducing), EC 2.3.1.85, 2.3.1.86
   H+ + NADH + (2E)-Octenoyl-[acp] => NAD + Octanoyl-ACP  (cytosol)
   Genes: WP_003809451.1 or WP_033499457.1 or WP_038444020.1 or WP_038444429.1 or WP_038445168.1
   KEGG R04958; MetaNetX MNXR109249

15. Octanoyl-[acyl-carrier protein]:malonyl-[acyl-carrier-protein] C-acyltransferase (decarboxylating), EC 2.3.1.85, 2.3.1.86
   H+ + Octanoyl-ACP + Malonyl-acyl-carrierprotein- => CO2 + 3-oxodecanoyl-acp + ACP  (cytosol)
   Genes: WP_003809451.1 or WP_033499457.1 or WP_038444429.1 or WP_038445168.1
   KEGG R04960; MetaNetX MNXR109251

16. (3R)-3-Hydroxydecanoyl-[acyl-carrier-protein]:NADP+ oxidoreductase, EC 2.3.1.85, 2.3.1.86
   H+ + NADPH + 3-oxodecanoyl-acp => NADP + (R)-3-Hydroxydecanoyl-[acyl-carrier protein]  (cytosol)
   Genes: WP_003809451.1 or WP_033499457.1 or WP_038444020.1 or WP_038444429.1 or WP_038445168.1
   KEGG R04534; MetaNetX MNXR94941

17. (3R)-3-Hydroxybutanoyl-[acyl-carrier-protein] hydro-lyase, EC 2.3.1.85, 2.3.1.86
   (R)-3-Hydroxydecanoyl-[acyl-carrier protein] <=> H2O + (2E)-Decenoyl-[acp]  (cytosol)
   Genes: WP_003809451.1 or WP_033499457.1 or WP_038444020.1 or WP_038444429.1 or WP_038445168.1
   KEGG R04535; MetaNetX MNXR94876

18. Decanoyl-[acyl-carrier protein]:malonyl-CoA C-acyltransferase(decarboxylating, oxoacyl- and enoyl-reducing), EC 2.3.1.85, 2.3.1.86
   H+ + NADH + (2E)-Decenoyl-[acp] => NAD + Decanoyl-ACP  (cytosol)
   Genes: WP_003809451.1 or WP_033499457.1 or WP_038444020.1 or WP_038444429.1 or WP_038445168.1
   KEGG R04961; MetaNetX MNXR109252

19. Decanoyl-[acyl-carrier protein]:malonyl-[acyl-carrier-protein] C-acyltransferase (decarboxylating), EC 2.3.1.85, 2.3.1.86
   H+ + Decanoyl-ACP + Malonyl-acyl-carrierprotein- => CO2 + 3-oxododecanoyl-acp + ACP  (cytosol)
   Genes: WP_003809451.1 or WP_033499457.1 or WP_038444429.1 or WP_038445168.1
   KEGG R04963; MetaNetX MNXR109254

20. (3R)-3-Hydroxydodecanoyl-[acyl-carrier-protein]:NADP+ oxidoreductase, EC 2.3.1.85, 2.3.1.86
   NADP + D-3-Hydroxydodecanoyl-[acp] <=> H+ + NADPH + 3-oxododecanoyl-acp  (cytosol)
   Genes: WP_003809451.1 or WP_033499457.1 or WP_038444020.1 or WP_038444429.1 or WP_038445168.1
   KEGG R04964; MetaNetX MNXR94942

21. (3R)-3-Hydroxypalmitoyl-[acyl-carrier-protein] hydro-lyase, EC 2.3.1.85, 2.3.1.86
   HMA <=> H2O + (2E)-Tetradecenoyl-[acp]  (cytosol)
   Genes: WP_003809451.1 or WP_033499457.1 or WP_038444020.1 or WP_038444429.1 or WP_038445168.1
   KEGG R04568; MetaNetX MNXR94879

22. Tetradecanoyl-[acyl-carrier protein]:malonyl-CoA C-acyltransferase(decarboxylating, oxoacyl- and enoyl-reducing), EC 2.3.1.85, 2.3.1.86
   H+ + NADH + (2E)-Tetradecenoyl-[acp] => NAD + Myristoyl-ACP  (cytosol)
   Genes: WP_003809451.1 or WP_033499457.1 or WP_038444020.1 or WP_038444429.1 or WP_038445168.1
   KEGG R04966; MetaNetX MNXR109255

23. Tetradecanoyl-[acyl-carrier protein]:malonyl-[acyl-carrier-protein] C-acyltransferase (decarboxylating), EC 2.3.1.85, 2.3.1.86
   H+ + Myristoyl-ACP + Malonyl-acyl-carrierprotein- => CO2 + 3-oxohexadecanoyl-acp + ACP  (cytosol)
   Genes: WP_003809451.1 or WP_033499457.1 or WP_038444429.1 or WP_038445168.1
   KEGG R04968; MetaNetX MNXR109257

24. (3R)-3-Hydroxypalmitoyl-[acyl-carrier-protein]:NADP+ oxidoreductase, EC 2.3.1.85, 2.3.1.86
   NADP + R-3-hydroxypalmitoyl-acyl-carrierprotein- <=> H+ + NADPH + 3-oxohexadecanoyl-acp  (cytosol)
   Genes: WP_003809451.1 or WP_033499457.1 or WP_038444020.1 or WP_038444429.1 or WP_038445168.1
   KEGG R04543; MetaNetX MNXR94946

25. (3R)-3-Hydroxybutanoyl-[acyl-carrier protein]:NADP+ oxidoreductase, EC 2.3.1.85, 2.3.1.86
   NADP + (R)-3-Hydroxybutanoyl-[acyl-carrier protein] <=> H+ + NADPH + Acetoacetyl-ACP  (cytosol)
   Genes: WP_003809451.1 or WP_033499457.1 or WP_038444020.1 or WP_038444429.1 or WP_038445168.1
   KEGG R04533; MetaNetX MNXR94951

26. Acyl-[acyl-carrier-protein]:malonyl-[acyl-carrier-protein] C-acyltransferase (decarboxylating), EC 2.3.1.85, 2.3.1.86
   H+ + Malonyl-acyl-carrierprotein- + Acetyl-ACP => CO2 + Acetoacetyl-ACP + ACP  (cytosol)
   Genes: WP_003809451.1 or WP_033499457.1 or WP_038444429.1 or WP_038445168.1
   KEGG R04355; MetaNetX MNXR100912